AGORA2 Enterobacter aerogenes KCTC 2190: Glycerophospholipid metabolism (part 1 of 2)
Organism: Enterobacter aerogenes KCTC 2190
192 reactions and 32 genes.

1. 14-methyl-hexa-decanoyl-ACP[acyl-carrier-protein] transferase (AIHPDCOATA), EC 2.3.1.180
   14-methyl-hexa-decanoyl-ACP + CoA <=> acyl carrier protein + fa12coa,Anteiso-C17:0 CoA Anteisoheptadecanoyl-CoA  (cytosol)
   Genes: g.55.peg.2893 or g.55.peg.2927 or g.55.peg.1520 or g.55.peg.1718
   MetaNetX MNXR53361

2. 2-methylbutanoyl-CoA[acyl-carrier-protein] transferase (2MBCOATA), EC 2.3.1.180
   2-methylbutanoyl-CoA(4-) + acyl carrier protein <=> 2-methylbutanoyl-ACP,2-methylbutyryl-ACP + CoA  (cytosol)
   Genes: g.55.peg.2893 or g.55.peg.2927 or g.55.peg.1718 or g.55.peg.1520
   MetaNetX MNXR53357

3. 12-methyl-tetra-decanoyl-ACP[acyl-carrier-protein] transferase (AIPDCOATA), EC 2.3.1.180
   12-methyl-tetra-decanoyl-ACP + CoA <=> acyl carrier protein + fa4coa,Anteiso-C15:0 CoA Anteisopentadecanoyl-CoA  (cytosol)
   Genes: g.55.peg.2927 or g.55.peg.2893 or g.55.peg.1520 or g.55.peg.1718
   MetaNetX MNXR53360

4. 2-methylpropionyl-CoA[acyl-carrier-protein] transferase (IBCOATA), EC 2.3.1.180
   acyl carrier protein + isobutyryl-CoA(4-) <=> 2-methylpropionyl-ACP,isobutyryl-ACP + CoA  (cytosol)
   Genes: g.55.peg.2927 or g.55.peg.2893 or g.55.peg.1520 or g.55.peg.1718
   MetaNetX MNXR53359

5. 14-methyl-pentadecanoyl-ACP[acyl-carrier-protein] transferase (IHDCOATA), EC 2.3.1.180
   14-methyl-pentadecanoyl-ACP + CoA <=> acyl carrier protein + fa6coa,Iso-C16:0 CoA Isohexadecanoyl-CoA  (cytosol)
   Genes: g.55.peg.1520 or g.55.peg.1718 or g.55.peg.2893 or g.55.peg.2927
   MetaNetX MNXR53365

6. 15-methyl-hexa-decanoyl-ACP[acyl-carrier-protein] transferase (IHPDCOATA), EC 2.3.1.180
   15-methyl-hexa-decanoyl-ACP + CoA <=> acyl carrier protein + fa11coa, Iso-C17:0 CoA Isoheptadecanoyl-CoA  (cytosol)
   Genes: g.55.peg.1520 or g.55.peg.1718 or g.55.peg.2893 or g.55.peg.2927
   MetaNetX MNXR53363

7. 13-methyl-tetra-decanoyl-ACP[acyl-carrier-protein] transferase (IPDCOATA), EC 2.3.1.180
   13-methyl-tetra-decanoyl-ACP + CoA <=> acyl carrier protein + fa3coa,Iso-C15:0 CoA Isopentadecanoyl-CoA  (cytosol)
   Genes: g.55.peg.1520 or g.55.peg.1718 or g.55.peg.2927 or g.55.peg.2893
   MetaNetX MNXR53362

8. 12-methyl-tridecanoyl-ACP[acyl-carrier-protein] transferase (ITDCOATA), EC 2.3.1.180
   12-methyl-tridecanoyl-ACP + CoA <=> acyl carrier protein + fa1coa,Iso-C14:0 CoA Isotetradecanoyl-CoA  (cytosol)
   Genes: g.55.peg.2927 or g.55.peg.2893 or g.55.peg.1520 or g.55.peg.1718
   MetaNetX MNXR53364

9. 3-methylbutanoyl-CoA[acyl-carrier-protein] transferase (IVCOATA), EC 2.3.1.180
   acyl carrier protein + Isovaleryl-CoA <=> 3-methylbutanoyl-ACP,isovaleryl-ACP + CoA  (cytosol)
   Genes: g.55.peg.2927 or g.55.peg.2893 or g.55.peg.1520 or g.55.peg.1718
   MetaNetX MNXR53358

10. hexadecanoyl-ACP[acyl-carrier-protein] transferase (PMTCOATA), EC 2.3.1.180
   CoA + Palmitoyl-ACP (n-C16:0ACP) <=> acyl carrier protein + Palmitoyl-CoA (n-C16:0CoA)  (cytosol)
   Genes: g.55.peg.1718 or g.55.peg.1520 or g.55.peg.2927 or g.55.peg.2893
   MetaNetX MNXR78083

11. stearyl-ACP[acyl-carrier-protein] transferase (STCOATA), EC 2.3.1.180
   CoA + Octadecanoyl-ACP (n-C18:0ACP) <=> acyl carrier protein + Stearoyl-CoA (n-C18:0CoA)  (cytosol)
   Genes: g.55.peg.1520 or g.55.peg.1718 or g.55.peg.2927 or g.55.peg.2893
   MetaNetX MNXR53368

12. tetradecanoyl-ACP[acyl-carrier-protein] transferase (TDCOATA), EC 2.3.1.180
   CoA + Myristoyl-ACP (n-C14:0ACP) <=> acyl carrier protein + Tetradecanoyl-CoA (n-C14:0CoA)  (cytosol)
   Genes: g.55.peg.2893 or g.55.peg.2927 or g.55.peg.1520 or g.55.peg.1718
   MetaNetX MNXR53366

13. myristoyl-1-acylglycerol-3-phosphate O-acyltransferase (ACOAAGPAT140), EC 2.3.1.51
   1-tetradecanoyl-sn-glycerol 3-phosphate + Tetradecanoyl-CoA (n-C14:0CoA) => CoA + 1,2-ditetradecanoyl-sn-glycerol 3-phosphate  (cytosol)
   Genes: g.55.peg.4112
   MetaNetX MNXR94333

14. CDP-diacylglycerol synthetase (n-C14:0) (DASYN140), EC 2.7.7.41
   CTP + H+ + 1,2-ditetradecanoyl-sn-glycerol 3-phosphate => CDP-1,2-ditetradecanoylglycerol + Diphosphate  (cytosol)
   Genes: g.55.peg.1913
   MetaNetX MNXR82152

15. CDP-Diacylglycerol pyrophostatase (n-C14:0) (CDAPPA140), EC 3.6.1.26
   CDP-1,2-ditetradecanoylglycerol + H2O => CMP + 2 H+ + 1,2-ditetradecanoyl-sn-glycerol 3-phosphate  (cytosol)
   Genes: g.55.peg.446
   MetaNetX MNXR81884

16. Phosphatidylglycerol synthase (n-C14:0) (PGSA140), EC 2.7.8.5
   CDP-1,2-ditetradecanoylglycerol + Glycerol 3-phosphate => CMP + H+ + Phosphatidylglycerophosphate (ditetradecanoyl, n-C14:0)  (cytosol)
   Genes: g.55.peg.3455
   MetaNetX MNXR69693

17. phosphatidylglycerol phosphate phosphatase (n-C14:0) (PGPP140), EC 3.1.3.27
   H2O + Phosphatidylglycerophosphate (ditetradecanoyl, n-C14:0) => Phosphatidylglycerol (ditetradecanoyl, n-C14:0) + phosphate  (cytosol)
   Genes: g.55.peg.1590 or g.55.peg.3622
   MetaNetX MNXR94243

18. myristoyl-cardiolipin synthase (CLPNS140), EC 2.7.8.-
   2 Phosphatidylglycerol (ditetradecanoyl, n-C14:0) <=> cardiolipin (tetratetradecanoyl, n-C14:0) + Glycerol  (cytosol)
   Genes: g.55.peg.2250 or g.55.peg.2582
   MetaNetX MNXR94338

19. palmitoyl-cardiolipin synthase (CLPNS160), EC 2.7.8.-
   2 Phosphatidylglycerol (dihexadecanoyl, n-C16:0) <=> cardiolipin (tetrahexadecanoyl, n-C16:0) + Glycerol  (cytosol)
   Genes: g.55.peg.2582 or g.55.peg.2250
   MetaNetX MNXR80553

20. stearoyl-cardiolipin synthase (CLPNS180), EC 2.7.8.-
   2 Phosphatidylglycerol (dioctadecanoyl, n-C18:0) <=> cardiolipin (tetraoctadecanoyl, n-C18:0) + Glycerol  (cytosol)
   Genes: g.55.peg.2250 or g.55.peg.2582
   MetaNetX MNXR80555

21. anteisopentadecanoyl-cardiolipin synthase (CLPNSAI15), EC 2.7.8.-
   2 Phosphatidylglycerol (12-methyl-tetradecanoyl, anteiso-C15) <=> cardiolipin (12-methyl-tetradecanoyl, anteiso-C15) + Glycerol  (cytosol)
   Genes: g.55.peg.2250 or g.55.peg.2582
   MetaNetX MNXR80560

22. anteisoheptadecanoyl-cardiolipin synthase (CLPNSAI17), EC 2.7.8.-
   2 Phosphatidylglycerol (14-methyl-hexadecanoyl, anteiso-C17) <=> cardiolipin (14-methyl-hexadecanoyl, anteiso-C17) + Glycerol  (cytosol)
   Genes: g.55.peg.2582 or g.55.peg.2250
   MetaNetX MNXR80557

23. isotetradecanoyl-cardiolipin synthase (CLPNSI14), EC 2.7.8.-
   2 Phosphatidylglycerol (12-methyltridecanoyl, iso-C14) <=> cardiolipin (12-methyl-tridecanoyl, iso-C14) + Glycerol  (cytosol)
   Genes: g.55.peg.2250 or g.55.peg.2582
   MetaNetX MNXR80558

24. isopentadecanoyl-cardiolipin synthase (CLPNSI15), EC 2.7.8.-
   2 Phosphatidylglycerol (13-methyltetradecanoyl, iso-C15) <=> cardiolipin (13-methyl-tetradecanoyl, iso-C15) + Glycerol  (cytosol)
   Genes: g.55.peg.2582 or g.55.peg.2250
   MetaNetX MNXR80559

25. isohexadecanoyl-cardiolipin synthase (CLPNSI16), EC 2.7.8.-
   2 Phosphatidylglycerol (14-methylpentadecanoyl, iso-C16) <=> cardiolipin (14-methyl-pentadecanoyl, iso-C16) + Glycerol  (cytosol)
   Genes: g.55.peg.2250 or g.55.peg.2582
   MetaNetX MNXR80561

26. isoheptadecanoyl-cardiolipin synthase (CLPNSI17), EC 2.7.8.-
   2 Phosphatidylglycerol (15-methyl-hexadecanoyl, iso-C17) <=> cardiolipin (15-methyl-hexadecanoyl, iso-C17) + Glycerol  (cytosol)
   Genes: g.55.peg.2250 or g.55.peg.2582
   MetaNetX MNXR80556

27. Glycerol dehydrogenase (GLYCDx), EC 1.1.1.6
   Glycerol + NAD+ => glycerone + H+ + NADH  (cytosol)
   Genes: (g.55.peg.4582 or g.55.peg.691) or (g.55.peg.691 or g.55.peg.4582)
   MetaNetX MNXR69172

28. dihydroxyacetone kinase (DHAK), EC 2.7.1.29
   ATP + glycerone => ADP + Dihydroxyacetone phosphate + H+  (cytosol)
   Genes: g.55.peg.4373
   MetaNetX MNXR1537

29. Alkaline Phosphatase (ALKP), EC 3.1.3.1
   Dihydroxyacetone phosphate + H2O => glycerone + phosphate  (cytosol)
   Genes: g.55.peg.1829
   MetaNetX MNXR662

30. Glycerol-3-Phosphate Dehydrogenase (NAD) (G3PD1), EC 1.1.1.94
   Glycerol 3-phosphate + NAD+ <=> Dihydroxyacetone phosphate + H+ + NADH  (cytosol)
   Genes: g.55.peg.913 or g.55.peg.913
   MetaNetX MNXR2438

31. Glycerol Kinase (GLYK), EC 2.7.1.30
   ATP + Glycerol => ADP + Glycerol 3-phosphate + H+  (cytosol)
   Genes: g.55.peg.948
   Rhea 21647; KEGG R00847; MetaNetX MNXR100348

32. glycerol-3-phosphate acyltransferase (C12:0) (G3PAT120), EC 2.3.1.15
   Dodecanoyl-ACP (n-C12:0ACP) + Glycerol 3-phosphate => 1-acyl-sn-glycerol 3-phosphate(2-) + acyl carrier protein  (cytosol)
   Genes: g.55.peg.490 or (g.55.peg.2576 and g.55.peg.4617)
   MetaNetX MNXR55513

33. 1-tetradecanoyl-sn-glycerol 3-phosphate O-acyltransferase (n-C12:0) (AGPAT120), EC 2.3.1.51
   1-acyl-sn-glycerol 3-phosphate(2-) + Dodecanoyl-ACP (n-C12:0ACP) => acyl carrier protein + 1,2-didodecanoyl-sn-glycerol 3-phosphate  (cytosol)
   Genes: g.55.peg.4112
   MetaNetX MNXR68311

34. CDP-diacylglycerol synthetase (n-C12:0) (DASYN120), EC 2.7.7.41
   CTP + H+ + 1,2-didodecanoyl-sn-glycerol 3-phosphate => CDP-1,2-didodecanoylglycerol + Diphosphate  (cytosol)
   Genes: g.55.peg.1913
   MetaNetX MNXR68647

35. CDP-Diacylglycerol pyrophostatase (n-C12:0) (CDAPPA120), EC 3.6.1.26
   CDP-1,2-didodecanoylglycerol + H2O => CMP + 2 H+ + 1,2-didodecanoyl-sn-glycerol 3-phosphate  (cytosol)
   Genes: g.55.peg.446
   MetaNetX MNXR68488

36. Phosphatidylglycerol synthase (n-C12:0) (PGSA120), EC 2.7.8.5
   CDP-1,2-didodecanoylglycerol + Glycerol 3-phosphate => CMP + H+ + Phosphatidylglycerophosphate (didodecanoyl, n-C12:0)  (cytosol)
   Genes: g.55.peg.3455
   MetaNetX MNXR69692

37. phosphatidylglycerol phosphate phosphatase (n-C14:0) (PGPP120), EC 3.1.3.27
   H2O + Phosphatidylglycerophosphate (didodecanoyl, n-C12:0) => Phosphatidylglycerol (didodecanoyl, n-C12:0) + phosphate  (cytosol)
   Genes: g.55.peg.1590 or g.55.peg.3622
   MetaNetX MNXR69680

38. Phosphatidylserine syntase (n-C12:0) (PSSA120), EC 2.7.8.8
   CDP-1,2-didodecanoylglycerol + L-serine => CMP + H+ + phosphatidylserine (didodecanoyl, n-C12:0)  (cytosol)
   Genes: g.55.peg.1372
   MetaNetX MNXR69812

39. Phosphatidylserine decarboxylase (n-C12:0) (PSD120), EC 4.1.1.65
   H+ + phosphatidylserine (didodecanoyl, n-C12:0) => CO2 + phosphatidylethanolamine (didodecanoyl, n-C12:0)  (cytosol)
   Genes: g.55.peg.432
   MetaNetX MNXR84034

40. Lysophospholipase L1 (2-acylglycerophosphotidate, n-C12:0) (LPLIPAL1A120), EC 3.1.1.5
   1-acyl-sn-glycerol 3-phosphate(2-) + H2O => laurate + Glycerol 3-phosphate + H+  (cytosol)
   Genes: g.55.peg.431
   MetaNetX MNXR3269

41. glycerol-3-phosphate acyltransferase (C14:0) (G3PAT140), EC 2.3.1.15
   Glycerol 3-phosphate + Myristoyl-ACP (n-C14:0ACP) => 1-tetradecanoyl-sn-glycerol 3-phosphate + acyl carrier protein  (cytosol)
   Genes: g.55.peg.490 or (g.55.peg.2576 and g.55.peg.4617)
   MetaNetX MNXR69065

42. 1-tetradecanoyl-sn-glycerol 3-phosphate O-acyltransferase (n-C14:0) (AGPAT140), EC 2.3.1.51
   1-tetradecanoyl-sn-glycerol 3-phosphate + Myristoyl-ACP (n-C14:0ACP) => acyl carrier protein + 1,2-ditetradecanoyl-sn-glycerol 3-phosphate  (cytosol)
   Genes: g.55.peg.4112
   MetaNetX MNXR81582

43. Lysophospholipase L1 (2-acylglycerophosphotidate, n-C14:0) (LPLIPAL1A140), EC 3.1.1.5
   1-tetradecanoyl-sn-glycerol 3-phosphate + H2O => Glycerol 3-phosphate + H+ + tetradecanoate (n-C14:0)  (cytosol)
   Genes: g.55.peg.431
   MetaNetX MNXR3270

44. glycerol-3-phosphate acyltransferase (C14:1) (G3PAT141), EC 2.3.1.15
   Glycerol 3-phosphate + cis-tetradec-7-enoyl-[acyl-carrier protein] (n-C14:1) => 1-tetradec-7-enoyl-sn-glycerol 3-phosphate + acyl carrier protein  (cytosol)
   Genes: g.55.peg.490 or (g.55.peg.2576 and g.55.peg.4617)
   MetaNetX MNXR69066

45. 1-tetradec-7-enoyl-sn-glycerol 3-phosphate O-acyltransferase (n-C14:1) (AGPAT141), EC 2.3.1.51
   1-tetradec-7-enoyl-sn-glycerol 3-phosphate + cis-tetradec-7-enoyl-[acyl-carrier protein] (n-C14:1) => acyl carrier protein + 1,2-ditetradec-7-enoyl-sn-glycerol 3-phosphate  (cytosol)
   Genes: g.55.peg.4112
   MetaNetX MNXR68313

46. CDP-diacylglycerol synthetase (n-C14:1) (DASYN141), EC 2.7.7.41
   CTP + H+ + 1,2-ditetradec-7-enoyl-sn-glycerol 3-phosphate => CDP-1,2-ditetradec-7-enoylglycerol + Diphosphate  (cytosol)
   Genes: g.55.peg.1913
   MetaNetX MNXR68649

47. CDP-Diacylglycerol pyrophostatase (n-C14:1) (CDAPPA141), EC 3.6.1.26
   CDP-1,2-ditetradec-7-enoylglycerol + H2O => CMP + 2 H+ + 1,2-ditetradec-7-enoyl-sn-glycerol 3-phosphate  (cytosol)
   Genes: g.55.peg.446
   MetaNetX MNXR68490

48. Phosphatidylglycerol synthase (n-C14:1) (PGSA141), EC 2.7.8.5
   CDP-1,2-ditetradec-7-enoylglycerol + Glycerol 3-phosphate => CMP + H+ + Phosphatidylglycerophosphate (ditetradec-7-enoyl, n-C14:1)  (cytosol)
   Genes: g.55.peg.3455
   MetaNetX MNXR69694

49. phosphatidylglycerol phosphate phosphatase (n-C14:1) (PGPP141), EC 3.1.3.27
   H2O + Phosphatidylglycerophosphate (ditetradec-7-enoyl, n-C14:1) => Phosphatidylglycerol (ditetradec-7-enoyl, n-C14:1) + phosphate  (cytosol)
   Genes: g.55.peg.1590 or g.55.peg.3622
   MetaNetX MNXR94244

50. Phosphatidylserine syntase (n-C14:1) (PSSA141), EC 2.7.8.8
   CDP-1,2-ditetradec-7-enoylglycerol + L-serine => CMP + H+ + phosphatidylserine (ditetradec-7-enoyl, n-C14:1)  (cytosol)
   Genes: g.55.peg.1372
   MetaNetX MNXR69814

51. Phosphatidylserine decarboxylase (n-C14:1) (PSD141), EC 4.1.1.65
   H+ + phosphatidylserine (ditetradec-7-enoyl, n-C14:1) => CO2 + phosphatidylethanolamine (ditetradec-7-enoyl, n-C14:1)  (cytosol)
   Genes: g.55.peg.432
   MetaNetX MNXR94266

52. Lysophospholipase L1 (2-acylglycerophosphotidate, n-C14:1) (LPLIPAL1A141), EC 3.1.1.5
   1-tetradec-7-enoyl-sn-glycerol 3-phosphate + H2O => Glycerol 3-phosphate + H+ + tetradecenoate (n-C14:1)  (cytosol)
   Genes: g.55.peg.431
   MetaNetX MNXR69333

53. glycerol-3-phosphate acyltransferase (C16:0) (G3PAT160), EC 2.3.1.15
   Glycerol 3-phosphate + Palmitoyl-ACP (n-C16:0ACP) => 1-hexadecanoyl-sn-glycerol 3-phosphate + acyl carrier protein  (cytosol)
   Genes: g.55.peg.490 or (g.55.peg.2576 and g.55.peg.4617)
   MetaNetX MNXR69067

54. palmitoyl-1-acylglycerol-3-phosphate O-acyltransferase (ACOAAGPAT160), EC 2.3.1.51
   1-hexadecanoyl-sn-glycerol 3-phosphate + Palmitoyl-CoA (n-C16:0CoA) => CoA + 1,2-dihexadecanoyl-sn-glycerol 3-phosphate  (cytosol)
   Genes: g.55.peg.4112
   MetaNetX MNXR94332

55. CDP-diacylglycerol synthetase (n-C16:0) (DASYN160), EC 2.7.7.41
   CTP + H+ + 1,2-dihexadecanoyl-sn-glycerol 3-phosphate => CDP-1,2-dihexadecanoylglycerol + Diphosphate  (cytosol)
   Genes: g.55.peg.1913
   MetaNetX MNXR82153

56. CDP-Diacylglycerol pyrophostatase (n-C16:0) (CDAPPA160), EC 3.6.1.26
   CDP-1,2-dihexadecanoylglycerol + H2O => CMP + 2 H+ + 1,2-dihexadecanoyl-sn-glycerol 3-phosphate  (cytosol)
   Genes: g.55.peg.446
   MetaNetX MNXR81885

57. Phosphatidylglycerol synthase (n-C16:0) (PGSA160), EC 2.7.8.5
   CDP-1,2-dihexadecanoylglycerol + Glycerol 3-phosphate => CMP + H+ + Phosphatidylglycerophosphate (dihexadecanoyl, n-C16:0)  (cytosol)
   Genes: g.55.peg.3455
   MetaNetX MNXR69695

58. phosphatidylglycerol phosphate phosphatase (n-C16:0) (PGPP160), EC 3.1.3.27
   H2O + Phosphatidylglycerophosphate (dihexadecanoyl, n-C16:0) => Phosphatidylglycerol (dihexadecanoyl, n-C16:0) + phosphate  (cytosol)
   Genes: g.55.peg.1590 or g.55.peg.3622
   MetaNetX MNXR69683

59. Phosphatidylserine syntase (n-C16:0) (PSSA160), EC 2.7.8.8
   CDP-1,2-dihexadecanoylglycerol + L-serine => CMP + H+ + phosphatidylserine (dihexadecanoyl, n-C16:0)  (cytosol)
   Genes: g.55.peg.1372
   MetaNetX MNXR69815

60. Phosphatidylserine decarboxylase (n-C16:0) (PSD160), EC 4.1.1.65
   H+ + phosphatidylserine (dihexadecanoyl, n-C16:0) => CO2 + phosphatidylethanolamine (dihexadecanoyl, n-C16:0)  (cytosol)
   Genes: g.55.peg.432
   MetaNetX MNXR69804

61. 1-hexadecanoyl-sn-glycerol 3-phosphate O-acyltransferase (n-C16:0) (AGPAT160), EC 2.3.1.51
   1-hexadecanoyl-sn-glycerol 3-phosphate + Palmitoyl-ACP (n-C16:0ACP) => acyl carrier protein + 1,2-dihexadecanoyl-sn-glycerol 3-phosphate  (cytosol)
   Genes: g.55.peg.4112
   MetaNetX MNXR81583

62. Lysophospholipase L1 (2-acylglycerophosphotidate, n-C16:0) (LPLIPAL1A160), EC 3.1.1.5
   1-hexadecanoyl-sn-glycerol 3-phosphate + H2O => Glycerol 3-phosphate + H+ + Hexadecanoate (n-C16:0)  (cytosol)
   Genes: g.55.peg.431
   MetaNetX MNXR69334

63. glycerol-3-phosphate acyltransferase (C16:1) (G3PAT161), EC 2.3.1.15
   Glycerol 3-phosphate + cis-hexadec-9-enoyl-[acyl-carrier protein] (n-C16:1) => 1-hexadec-9-enoyl-sn-glycerol 3-phosphate + acyl carrier protein  (cytosol)
   Genes: g.55.peg.490 or (g.55.peg.4617 and g.55.peg.2576)
   MetaNetX MNXR82925

64. 1-hexadec-7-enoyl-sn-glycerol 3-phosphate O-acyltransferase (n-C16:1) (AGPAT161), EC 2.3.1.51
   1-hexadec-9-enoyl-sn-glycerol 3-phosphate + cis-hexadec-9-enoyl-[acyl-carrier protein] (n-C16:1) => acyl carrier protein + 1,2-dihexadec-9-enoyl-sn-glycerol 3-phosphate  (cytosol)
   Genes: g.55.peg.4112
   MetaNetX MNXR81585

65. CDP-diacylglycerol synthetase (n-C16:1) (DASYN161), EC 2.7.7.41
   CTP + H+ + 1,2-dihexadec-9-enoyl-sn-glycerol 3-phosphate => CDP-1,2-dihexadec-9-enoylglycerol + Diphosphate  (cytosol)
   Genes: g.55.peg.1913
   MetaNetX MNXR68652

66. CDP-Diacylglycerol pyrophostatase (n-C16:1) (CDAPPA161), EC 3.6.1.26
   CDP-1,2-dihexadec-9-enoylglycerol + H2O => CMP + 2 H+ + 1,2-dihexadec-9-enoyl-sn-glycerol 3-phosphate  (cytosol)
   Genes: g.55.peg.446
   MetaNetX MNXR68493

67. Phosphatidylglycerol synthase (n-C16:1) (PGSA161), EC 2.7.8.5
   CDP-1,2-dihexadec-9-enoylglycerol + Glycerol 3-phosphate => CMP + H+ + Phosphatidylglycerophosphate (dihexadec-9-enoyl, n-C16:1)  (cytosol)
   Genes: g.55.peg.3455
   MetaNetX MNXR69697

68. phosphatidylglycerol phosphate phosphatase (n-C16:1) (PGPP161), EC 3.1.3.27
   H2O + Phosphatidylglycerophosphate (dihexadec-9-enoyl, n-C16:1) => Phosphatidylglycerol (dihexadec-9-enoyl, n-C16:1) + phosphate  (cytosol)
   Genes: g.55.peg.1590 or g.55.peg.3622
   MetaNetX MNXR69685

69. Phosphatidylserine syntase (n-C16:1) (PSSA161), EC 2.7.8.8
   CDP-1,2-dihexadec-9-enoylglycerol + L-serine => CMP + H+ + phosphatidylserine (dihexadec-9-enoyl, n-C16:1)  (cytosol)
   Genes: g.55.peg.1372
   MetaNetX MNXR69816

70. Phosphatidylserine decarboxylase (n-C16:1) (PSD161), EC 4.1.1.65
   H+ + phosphatidylserine (dihexadec-9-enoyl, n-C16:1) => CO2 + phosphatidylethanolamine (dihexadec-9enoyl, n-C16:1)  (cytosol)
   Genes: g.55.peg.432
   MetaNetX MNXR84036

71. Lysophospholipase L1 (2-acylglycerophosphotidate, n-C16:1) (LPLIPAL1A161), EC 3.1.1.5
   1-hexadec-9-enoyl-sn-glycerol 3-phosphate + H2O => Glycerol 3-phosphate + H+ + Hexadecenoate (n-C16:1)  (cytosol)
   Genes: g.55.peg.431
   MetaNetX MNXR80380

72. glycerol-3-phosphate acyltransferase (C18:0) (G3PAT180), EC 2.3.1.15
   Glycerol 3-phosphate + Octadecanoyl-ACP (n-C18:0ACP) => 1-octadecanoyl-sn-glycerol 3-phosphate + acyl carrier protein  (cytosol)
   Genes: g.55.peg.490 or (g.55.peg.4617 and g.55.peg.2576)
   MetaNetX MNXR82926

73. stearoyl-1-acylglycerol-3-phosphate O-acyltransferase (ACOAAGPAT180), EC 2.3.1.51
   1-octadecanoyl-sn-glycerol 3-phosphate + Stearoyl-CoA (n-C18:0CoA) => CoA + 1,2-dioctadecanoyl-sn-glycerol 3-phosphate  (cytosol)
   Genes: g.55.peg.4112
   MetaNetX MNXR94334

74. CDP-diacylglycerol synthetase (n-C18:0) (DASYN180), EC 2.7.7.41
   CTP + H+ + 1,2-dioctadecanoyl-sn-glycerol 3-phosphate => CDP-1,2-dioctadecanoylglycerol + Diphosphate  (cytosol)
   Genes: g.55.peg.1913
   MetaNetX MNXR82154

75. CDP-Diacylglycerol pyrophostatase (n-C18:0) (CDAPPA180), EC 3.6.1.26
   CDP-1,2-dioctadecanoylglycerol + H2O => CMP + 2 H+ + 1,2-dioctadecanoyl-sn-glycerol 3-phosphate  (cytosol)
   Genes: g.55.peg.446
   MetaNetX MNXR81886

76. Phosphatidylglycerol synthase (n-C18:0) (PGSA180), EC 2.7.8.5
   CDP-1,2-dioctadecanoylglycerol + Glycerol 3-phosphate => CMP + H+ + Phosphatidylglycerophosphate (dioctadecanoyl, n-C18:0)  (cytosol)
   Genes: g.55.peg.3455
   MetaNetX MNXR69698

77. phosphatidylglycerol phosphate phosphatase (n-C18:0) (PGPP180), EC 3.1.3.27
   H2O + Phosphatidylglycerophosphate (dioctadecanoyl, n-C18:0) => Phosphatidylglycerol (dioctadecanoyl, n-C18:0) + phosphate  (cytosol)
   Genes: g.55.peg.1590 or g.55.peg.3622
   MetaNetX MNXR69686

78. Phosphatidylserine syntase (n-C18:0) (PSSA180), EC 2.7.8.8
   CDP-1,2-dioctadecanoylglycerol + L-serine => CMP + H+ + phosphatidylserine (dioctadecanoyl, n-C18:0)  (cytosol)
   Genes: g.55.peg.1372
   MetaNetX MNXR69817

79. Phosphatidylserine decarboxylase (n-C18:0) (PSD180), EC 4.1.1.65
   H+ + phosphatidylserine (dioctadecanoyl, n-C18:0) => CO2 + phosphatidylethanolamine (dioctadecanoyl, n-C18:0)  (cytosol)
   Genes: g.55.peg.432
   MetaNetX MNXR69806

80. 1-octadecanoyl-sn-glycerol 3-phosphate O-acyltransferase (n-C18:0) (AGPAT180), EC 2.3.1.51
   1-octadecanoyl-sn-glycerol 3-phosphate + Octadecanoyl-ACP (n-C18:0ACP) => acyl carrier protein + 1,2-dioctadecanoyl-sn-glycerol 3-phosphate  (cytosol)
   Genes: g.55.peg.4112
   MetaNetX MNXR81586

81. Lysophospholipase L1 (2-acylglycerophosphotidate, n-C18:0) (LPLIPAL1A180), EC 3.1.1.5
   1-octadecanoyl-sn-glycerol 3-phosphate + H2O => Glycerol 3-phosphate + H+ + octadecanoate (n-C18:0)  (cytosol)
   Genes: g.55.peg.431
   MetaNetX MNXR69336

82. glycerol-3-phosphate acyltransferase (C18:1) (G3PAT181), EC 2.3.1.15
   Glycerol 3-phosphate + cis-octadec-11-enoyl-[acyl-carrier protein] (n-C18:1) => 1-octadec-11-enoyl-sn-glycerol 3-phosphate + acyl carrier protein  (cytosol)
   Genes: g.55.peg.490 or (g.55.peg.4617 and g.55.peg.2576)
   MetaNetX MNXR82928

83. 1-octadec-7-enoyl-sn-glycerol 3-phosphate O-acyltransferase (n-C18:1) (AGPAT181), EC 2.3.1.51
   1-octadec-11-enoyl-sn-glycerol 3-phosphate + cis-octadec-11-enoyl-[acyl-carrier protein] (n-C18:1) => acyl carrier protein + 1,2-dioctadec-11-enoyl-sn-glycerol 3-phosphate  (cytosol)
   Genes: g.55.peg.4112
   MetaNetX MNXR81588

84. CDP-diacylglycerol synthetase (n-C18:1) (DASYN181), EC 2.7.7.41
   CTP + H+ + 1,2-dioctadec-11-enoyl-sn-glycerol 3-phosphate => CDP-1,2-dioctadec-11-enoylglycerol + Diphosphate  (cytosol)
   Genes: g.55.peg.1913
   MetaNetX MNXR68654

85. CDP-Diacylglycerol pyrophostatase (n-C18:1) (CDAPPA181), EC 3.6.1.26
   CDP-1,2-dioctadec-11-enoylglycerol + H2O => CMP + 2 H+ + 1,2-dioctadec-11-enoyl-sn-glycerol 3-phosphate  (cytosol)
   Genes: g.55.peg.446
   MetaNetX MNXR68495

86. Phosphatidylglycerol synthase (n-C18:1) (PGSA181), EC 2.7.8.5
   CDP-1,2-dioctadec-11-enoylglycerol + Glycerol 3-phosphate => CMP + H+ + Phosphatidylglycerophosphate (dioctadec-11-enoyl, n-C18:1)  (cytosol)
   Genes: g.55.peg.3455
   MetaNetX MNXR69699

87. phosphatidylglycerol phosphate phosphatase (n-C18:1) (PGPP181), EC 3.1.3.27
   H2O + Phosphatidylglycerophosphate (dioctadec-11-enoyl, n-C18:1) => Phosphatidylglycerol (dioctadec-11-enoyl, n-C18:1) + phosphate  (cytosol)
   Genes: g.55.peg.1590 or g.55.peg.3622
   MetaNetX MNXR69687

88. Phosphatidylserine syntase (n-C18:1) (PSSA181), EC 2.7.8.8
   CDP-1,2-dioctadec-11-enoylglycerol + L-serine => CMP + H+ + phosphatidylserine (dioctadec-11-enoyl, n-C18:1)  (cytosol)
   Genes: g.55.peg.1372
   MetaNetX MNXR69818

89. Phosphatidylserine decarboxylase (n-C18:1) (PSD181), EC 4.1.1.65
   H+ + phosphatidylserine (dioctadec-11-enoyl, n-C18:1) => CO2 + phosphatidylethanolamine (dioctadec-11-enoyl, n-C18:1)  (cytosol)
   Genes: g.55.peg.432
   MetaNetX MNXR69807

90. Lysophospholipase L1 (2-acylglycerophosphotidate, n-C18:1) (LPLIPAL1A181), EC 3.1.1.5
   1-octadec-11-enoyl-sn-glycerol 3-phosphate + H2O => Glycerol 3-phosphate + H+ + octadecenoate (n-C18:1)  (cytosol)
   Genes: g.55.peg.431
   MetaNetX MNXR69337

91. anteisopentadecanoyl-glycerol-3-phosphate O-acyltransferase (G3PATAI15), EC 2.3.1.15
   fa4coa,Anteiso-C15:0 CoA Anteisopentadecanoyl-CoA + Glycerol 3-phosphate + H+ => 1-anteisopentadecanoyl-sn-glycerol 3-phosphate (12-methyl-tetradecanoyl, anteiso-C15) + CoA  (cytosol)
   Genes: g.55.peg.490 or (g.55.peg.2576 and g.55.peg.4617)
   MetaNetX MNXR28666

92. anteisopentadecanoyl-1-acylglycerol-3-phosphate O-acyltransferase (ACOAAGPATAI15), EC 2.3.1.51
   1-anteisopentadecanoyl-sn-glycerol 3-phosphate (12-methyl-tetradecanoyl, anteiso-C15) + fa4coa,Anteiso-C15:0 CoA Anteisopentadecanoyl-CoA => CoA + H+ + 1,2-dianteisopentadecanoyl-sn-glycerol 3-phosphate (12-methyl-tetradecanoyl, anteiso-C15)  (cytosol)
   Genes: g.55.peg.4112
   MetaNetX MNXR28675

93. anteisopentadecanoyl-phosphatidate cytidylyltransferase (DASYNAI15), EC 2.7.7.41
   CTP + H+ + 1,2-dianteisopentadecanoyl-sn-glycerol 3-phosphate (12-methyl-tetradecanoyl, anteiso-C15) => CDP-1,2-dianteisopentadecanoylglycerol (12-methyl-tetradecanoyl, anteiso-C15) + Diphosphate  (cytosol)
   Genes: g.55.peg.1913
   MetaNetX MNXR80505

94. anteisopentadecanoyl-CDPdiacylglycerolsn-glycerol-3-phosphate 3-phosphatidyltransferase (PGSAAI15), EC 2.7.8.5
   CDP-1,2-dianteisopentadecanoylglycerol (12-methyl-tetradecanoyl, anteiso-C15) + Glycerol 3-phosphate => CMP + H+ + Phosphatidylglycerophosphate (12-methyl-tetradecanoyl, anteiso-C15)  (cytosol)
   Genes: g.55.peg.3455
   MetaNetX MNXR28720

95. anteisopentadecanoyl-Phosphatidylglycerophosphate phosphohydrolase (PGPPAI15), EC 3.1.3.27
   H2O + Phosphatidylglycerophosphate (12-methyl-tetradecanoyl, anteiso-C15) => Phosphatidylglycerol (12-methyl-tetradecanoyl, anteiso-C15) + phosphate  (cytosol)
   Genes: g.55.peg.1590 or g.55.peg.3622
   MetaNetX MNXR28726

96. anteisopentadecanoyl-CDPdiacylglycerol-serine O-phosphatidyltransferase (PSSAAI15), EC 2.7.8.8
   CDP-1,2-dianteisopentadecanoylglycerol (12-methyl-tetradecanoyl, anteiso-C15) + L-serine => CMP + H+ + Phosphatidylserine (12-methyl-tetradecanoyl, anteiso-C15)  (cytosol)
   Genes: g.55.peg.1372
   MetaNetX MNXR28687

97. anteisopentadecanoyl-phosphatidylserine decarboxylase (PSDAI15), EC 4.1.1.65
   H+ + Phosphatidylserine (12-methyl-tetradecanoyl, anteiso-C15) => CO2 + Phosphatidylethanolamine (12-methyl-tetradecanoyl, anteiso-C15)  (cytosol)
   Genes: g.55.peg.432
   MetaNetX MNXR28693

98. anteisoheptadecanoyl-glycerol-3-phosphate O-acyltransferase (G3PATAI17), EC 2.3.1.15
   fa12coa,Anteiso-C17:0 CoA Anteisoheptadecanoyl-CoA + Glycerol 3-phosphate => 1-anteisoheptadecanoyl-sn-glycerol 3-phosphate (14-methyl-hexadecanoyl, anteiso-C17) + CoA  (cytosol)
   Genes: g.55.peg.490 or (g.55.peg.4617 and g.55.peg.2576)
   MetaNetX MNXR28663

99. anteisoheptadecanoyl-1-acylglycerol-3-phosphate O-acyltransferase (ACOAAGPATAI17), EC 2.3.1.51
   1-anteisoheptadecanoyl-sn-glycerol 3-phosphate (14-methyl-hexadecanoyl, anteiso-C17) + fa12coa,Anteiso-C17:0 CoA Anteisoheptadecanoyl-CoA => CoA + 1,2-dianteisoheptadecanoyl-sn-glycerol 3-phosphate (14-methyl-hexadecanoyl, anteiso-C17)  (cytosol)
   Genes: g.55.peg.4112
   MetaNetX MNXR28671